fatty acid beta-oxidation VI (peroxisome) in an organism or community that the file does not name
Subsystem of ec042 (PaulineGHG/aucomana), a genome-scale metabolic model of an organism or community that the file does not name. It holds 4 reactions and 7 genes.

reaction | equation | compartment | EC | gene rule | PMID
2,3,4-saturated fatty acyl-CoA synthetase | a 2,3,4-saturated fatty acid + CoA + ATP → a 2,3,4-saturated fatty acyl CoA + diphosphate + AMP | cytosol | - | (EC042_2790) or (EC042_1970) | -
fatty oxidation complex subunit alpha [includes: enoyl-CoA hydratase; delta(3)-cis-delta(2)-trans-enoyl-CoA isomerase; 3-hydroxyacyl-CoA dehydrogenase; 3 hydroxybutyryl-CoA epimerase] | a (2E)-2-enoyl-CoA + H2O → a 2,3,4-saturated (3S)-3-hydroxyacyl-CoA | cytosol | - | (EC042_2581) or (EC042_4224) | -
fatty oxidation complex subunit alpha [includes: enoyl-CoA hydratase; delta(3)-cis-delta(2)-trans-enoyl-CoA isomerase; 3-hydroxyacyl-CoA dehydrogenase; 3 hydroxybutyryl-CoA epimerase] | a 2,3,4-saturated (3S)-3-hydroxyacyl-CoA + NAD+ → NADH + a 2,3,4-saturated 3-oxoacyl-CoA + H+ | cytosol | - | (EC042_2581) or (EC042_4224) | -
3-ketoacyl-CoA thiolase (fatty oxidation complex beta subunit) | CoA + a 2,3,4-saturated 3-oxoacyl-CoA → a 2,3,4-saturated fatty acyl CoA + acetyl-CoA | cytosol | - | (EC042_4223) or (EC042_2582) or (EC042_2465) | -

Genes: EC042_2790, EC042_1970, EC042_2581, EC042_4224, EC042_4223, EC042_2582, EC042_2465